5'-Deoxyadenosine salvage in Arabidopsis thaliana
Subsystem of Model Exported from COBRA Toolbox (emilpaulitz/PCM), a genome-scale metabolic model of Arabidopsis thaliana. It holds 3 reactions and 1 gene.

1. 5'-Deoxyadenosine phosphorylase
   Orthophosphate + 2 H+, proton + 5'-Deoxyadenosine -> Adenine + 5-Deoxyribose-1-phosphate  (chloroplast)
   Genes: AT5G53850 [At5g53850]

2. D-5-Deoxyribose 1-phosphate isomerase
   5-Deoxyribose-1-phosphate -> 5-Deoxy-D-ribulose 1-phosphate  (chloroplast)
   Genes: AT5G53850 [At5g53850]

3. 5-deoxy-D-ribulose 1-phosphate acetaldehyde-lyase (glycerone-phosphate-forming), EC 4.1.2.62
   5-Deoxy-D-ribulose 1-phosphate <-> 2 H+, proton + Dihydroxyacetone phosphate + Acetaldehyde  (chloroplast)
   Genes: AT5G53850 [At5g53850]